One subsystem of KBase model GCF_000186345.1, a genome-scale metabolic model of Isosphaera pallida ATCC 43644: 12 reactions and 6 genes.
The model file names no subsystems; reactions are grouped by the subsystem or pathway that their identifiers have in BiGG, VMH, KEGG or MetaCyc, so a group may be only a fragment of its pathway.

1. L-Tyrosine:2-oxoglutarate aminotransferase, EC 2.6.1.1, 2.6.1.5, 2.6.1.57
   2-Oxoglutarate + L-Tyrosine ⇌ L-Glutamate + p-hydroxyphenylpyruvate  (cytosol)
   Genes: (ISOP_RS03140 and ISOP_RS05480 and ISOP_RS01635 and ISOP_RS01095) or ISOP_RS19290

2. (1R,6R)-6-hydroxy-2-succinylcyclohexa-2,4-diene-1-carboxylate hydrolyase (2-succinylbenzoate-forming), EC 4.2.1.113
   SHCHC → H2O + Succinylbenzoate  (cytosol)
   Genes: ISOP_RS06895

3. O-Succinylbenzoate:CoA ligase (AMP-forming), EC 6.2.1.26
   ATP + CoA + Succinylbenzoate → PPi + AMP + H+ + Succinylbenzoyl-CoA  (cytosol)

4. O-Succinylbenzoyl-CoA 1,4-dihydroxy-2-naphthoate-lyase, EC 4.1.3.36
   Succinylbenzoyl-CoA → CoA + 1-4-Dihydroxy-2-naphthoate  (cytosol)

5. chorismate pyruvate-lyase (4-hydroxybenzoate-forming), EC 4.1.3.40
   Chorismate → Pyruvate + 4-Hydroxybenzoate  (cytosol)

6. all-trans-octaprenyl-diphosphate:4-hydroxybenzoate 3-octaprenyltransferase, EC 2.5.1.-, 2.5.1.39
   4-Hydroxybenzoate + Farnesylfarnesylgeraniol → PPi + H+ + 3-Octaprenyl-4-hydroxybenzoate  (cytosol)

7. 3-octaprenyl-4-hydroxybenzoate carboxy-lyase, EC 4.1.1.-
   H+ + 3-Octaprenyl-4-hydroxybenzoate → CO2 + 2-Octaprenylphenol  (cytosol)

8. Chorismate hydroxymutase, EC 5.4.4.2, 5.4.99.6
   Chorismate → Isochorismate  (cytosol)

9. rxn03397_c0, EC 2.1.1.201
   S-Adenosyl-L-methionine + 2-Octaprenyl-6-methoxy-1,4-benzoquinone → S-Adenosyl-homocysteine + H+ + 2-Octaprenyl-3-methyl-6-methoxy-1,4-benzoquinone  (cytosol)

10. 2-Octaprenyl-3-methyl-6-methoxy-1,4-benzoquinone ,NADPH2:oxygen oxidoreductase, EC 1.14.13.-
   NADPH + O2 + H+ + 2-Octaprenyl-3-methyl-6-methoxy-1,4-benzoquinone → H2O + NADP + 2-Octaprenyl-3-methyl-5-hydroxy-6-methoxy-1,4-benzoquinone  (cytosol)

11. 3-demethylubiquinone-9 3-o-methyltransferase, EC 2.1.1.64
   S-Adenosyl-L-methionine + 2-Octaprenyl-3-methyl-5-hydroxy-6-methoxy-1,4-benzoquinone → S-Adenosyl-homocysteine + H+ + Ubiquinone-8  (cytosol)

12. S-adenosyl-L-methionine:3-(all-trans-octaprenyl)benzene-1,2-diol 2-O-methyltransferase, EC 2.1.1.222
   S-Adenosyl-L-methionine + 2-Octaprenyl-6-hydroxyphenol → S-Adenosyl-homocysteine + H+ + 2-Octaprenyl-6-methoxyphenol  (cytosol)

Genes: ISOP_RS03140, ISOP_RS05480, ISOP_RS01635, ISOP_RS01095, ISOP_RS19290, ISOP_RS06895

Subsystem: Ubiquinone and other terpenoid-quinone biosynthesis